One subsystem of Lactobacillus rhamnosus strain Lrh22 (Tjmoutinho/Lactobacillus), a genome-scale metabolic model of Lacticaseibacillus rhamnosus: 113 reactions and 113 genes.
The model file names no subsystems; reactions are grouped by the subsystem or pathway that their identifiers have in BiGG, VMH, KEGG or MetaCyc, so a group may be only a fragment of its pathway.

- 2 H+ [cytosol] + H2 [cytosol] + Ubiquinone-8 [cytosol] → 2 H+ [extracellular] + Ubiquinol-8 [cytosol]. hydrogenase (ubiquinone-8: 2 protons) (EC 1.18.99.1), encoded by 47715_._144_._peg_._269 or 47715_._144_._peg_._270 or 47715_._144_._peg_._935.
- H2O [cytosol] + ATP [cytosol] + L-methionine R-oxide [extracellular] → ADP [cytosol] + Phosphate [cytosol] + H+ [cytosol] + L-methionine R-oxide [cytosol]. L-methionine R-oxide transport via ABC system, encoded by (47715_._144_._peg_._2071 or 47715_._144_._peg_._2072 or 47715_._144_._peg_._304) and 47715_._144_._peg_._2069.
- H2O [cytosol] + ATP [cytosol] + Pb [cytosol] → ADP [cytosol] + Phosphate [cytosol] + H+ [cytosol] + Pb [extracellular]. Lead (Pb+2) ABC transporter, encoded by 47715_._144_._peg_._146 or 47715_._144_._peg_._209 or 47715_._144_._peg_._2270.
- Glycine [extracellular] + H+ [extracellular] ⇌ Glycine [cytosol] + H+ [cytosol]. glycine transport in/out via proton symport (EC 2.A.3.1.-), encoded by 47715_._144_._peg_._571.
- H2O [cytosol] + ATP [cytosol] + L-alanylglycine [extracellular] → ADP [cytosol] + Phosphate [cytosol] + H+ [cytosol] + L-alanylglycine [cytosol]. oligopeptide-transporting ATPase (EC 3.6.3.23, 3.A.1.5.-), encoded by (47715_._144_._peg_._2142 or 47715_._144_._peg_._2349 or 47715_._144_._peg_._796) or (47715_._144_._peg_._2140 or 47715_._144_._peg_._2346 or 47715_._144_._peg_._798) or (47715_._144_._peg_._2143 or 47715_._144_._peg_._2348 or 47715_._144_._peg_._797) or (47715_._144_._peg_._1112 or 47715_._144_._peg_._1280 or 47715_._144_._peg_._1808 or 47715_._144_._peg_._2139 or 47715_._144_._peg_._800 or 47715_._144_._peg_._802 or 47715_._144_._peg_._87).
- H2O [cytosol] + ATP [cytosol] + ala-L-Thr-L [extracellular] → ADP [cytosol] + Phosphate [cytosol] + H+ [cytosol] + ala-L-Thr-L [cytosol]. Dipeptide transport via ABC system (ala-thr) (EC 3.A.1.5.-), encoded by (47715_._144_._peg_._2142 or 47715_._144_._peg_._2349 or 47715_._144_._peg_._796) or (47715_._144_._peg_._2140 or 47715_._144_._peg_._2346 or 47715_._144_._peg_._798) or (47715_._144_._peg_._2143 or 47715_._144_._peg_._2348 or 47715_._144_._peg_._797) or (47715_._144_._peg_._1112 or 47715_._144_._peg_._1280 or 47715_._144_._peg_._1808 or 47715_._144_._peg_._2139 or 47715_._144_._peg_._800 or 47715_._144_._peg_._802 or 47715_._144_._peg_._87).
- H2O [cytosol] + ATP [cytosol] + ala-L-glu-L [extracellular] → ADP [cytosol] + Phosphate [cytosol] + H+ [cytosol] + ala-L-glu-L [cytosol]. Dipeptide transport via ABC system (ala-glu) (EC 3.A.1.5.-), encoded by (47715_._144_._peg_._2142 or 47715_._144_._peg_._2349 or 47715_._144_._peg_._796) or (47715_._144_._peg_._2140 or 47715_._144_._peg_._2346 or 47715_._144_._peg_._798) or (47715_._144_._peg_._2143 or 47715_._144_._peg_._2348 or 47715_._144_._peg_._797) or (47715_._144_._peg_._1112 or 47715_._144_._peg_._1280 or 47715_._144_._peg_._1808 or 47715_._144_._peg_._2139 or 47715_._144_._peg_._800 or 47715_._144_._peg_._802 or 47715_._144_._peg_._87).
- Phosphoenolpyruvate [cytosol] + Salicin [extracellular] ⇌ Pyruvate [cytosol] + Salicin-6P [cytosol]. salicin transport via PEP:Pyr PTS, encoded by (47715_._144_._peg_._1136 or 47715_._144_._peg_._2813) and (47715_._144_._peg_._354 or 47715_._144_._peg_._645 or 47715_._144_._peg_._646 or 47715_._144_._peg_._920) and (47715_._144_._peg_._354 or 47715_._144_._peg_._645 or 47715_._144_._peg_._646 or 47715_._144_._peg_._920) and (47715_._144_._peg_._354 or 47715_._144_._peg_._645 or 47715_._144_._peg_._646 or 47715_._144_._peg_._920).
- Phosphoenolpyruvate [cytosol] + GLUM [extracellular] ⇌ Pyruvate [cytosol] + D-Glucosamine phosphate [cytosol]. D-glucosamine transport via PEP:Pyr PTS, encoded by 47715_._144_._peg_._1136 or 47715_._144_._peg_._2813.
- Phosphoenolpyruvate [cytosol] + D-Fructose [extracellular] ⇌ Pyruvate [cytosol] + D-fructose-1-phosphate [cytosol]. D-fructose transport via PEP:Pyr PTS, encoded by (47715_._144_._peg_._1033 or 47715_._144_._peg_._1786) and (47715_._144_._peg_._1033 or 47715_._144_._peg_._1786) and (47715_._144_._peg_._1136 or 47715_._144_._peg_._2813) and 47715_._144_._peg_._1786.
- Phosphoenolpyruvate [cytosol] + D-Mannitol [extracellular] ⇌ Pyruvate [cytosol] + D-mannitol-1-phosphate [cytosol]. mannitol transport via PEP:Pyr PTS, encoded by (47715_._144_._peg_._1136 or 47715_._144_._peg_._2813) and 47715_._144_._peg_._324 and 47715_._144_._peg_._324 and 47715_._144_._peg_._326.
- Phosphoenolpyruvate [cytosol] + Maltose [extracellular] ⇌ Pyruvate [cytosol] + maltose-6-phosphate [cytosol]. maltose transport via PEP:Pyr PTS, encoded by 47715_._144_._peg_._1136 or 47715_._144_._peg_._2813.
- Phosphoenolpyruvate [cytosol] + Sucrose [extracellular] ⇌ Pyruvate [cytosol] + 6-Phosphosucrose [cytosol]. sucrose transport via PEP:Pyr PTS, encoded by (47715_._144_._peg_._1136 or 47715_._144_._peg_._2813) and (47715_._144_._peg_._3029 or 47715_._144_._peg_._839) and (47715_._144_._peg_._3029 or 47715_._144_._peg_._839).
- Phosphoenolpyruvate [cytosol] + Dulcose [extracellular] ⇌ Pyruvate [cytosol] + Galactitol 1-phosphate [cytosol]. Galactitol transport via PEP:Pyr PTS, encoded by (47715_._144_._peg_._1136 or 47715_._144_._peg_._2813) and (47715_._144_._peg_._1168 or 47715_._144_._peg_._2599) and (47715_._144_._peg_._1169 or 47715_._144_._peg_._1227) and 47715_._144_._peg_._1167.
- Phosphoenolpyruvate [cytosol] + N-Acetyl-D-glucosamine [extracellular] ⇌ Pyruvate [cytosol] + N-Acetyl-D-glucosamine 6-phosphate [cytosol]. N-Acetyl-D-glucosamine transport via PEP:Pyr PTS, encoded by 47715_._144_._peg_._1136 or 47715_._144_._peg_._2813.
- Phosphoenolpyruvate [cytosol] + Ursin [extracellular] ⇌ Pyruvate [cytosol] + Arbutin-6P [cytosol]. arbutin transport via PEP:Pyr PTS, encoded by (47715_._144_._peg_._1136 or 47715_._144_._peg_._2813) and (47715_._144_._peg_._354 or 47715_._144_._peg_._645 or 47715_._144_._peg_._646 or 47715_._144_._peg_._920) and (47715_._144_._peg_._354 or 47715_._144_._peg_._645 or 47715_._144_._peg_._646 or 47715_._144_._peg_._920) and (47715_._144_._peg_._354 or 47715_._144_._peg_._645 or 47715_._144_._peg_._646 or 47715_._144_._peg_._920).
- Phosphoenolpyruvate [cytosol] + LACT [extracellular] ⇌ Pyruvate [cytosol] + Lactose-6-phosphate [cytosol]. Lactose transport via PEP:Pyr PTS, encoded by (47715_._144_._peg_._1146 or 47715_._144_._peg_._1516) or (47715_._144_._peg_._1144 or 47715_._144_._peg_._1514) or (47715_._144_._peg_._1146 or 47715_._144_._peg_._1516).
- Phosphoenolpyruvate [cytosol] + Sorbitol [extracellular] ⇌ Pyruvate [cytosol] + Sorbitol 6-phosphate [cytosol]. D-sorbitol transport via PEP:Pyr PTS, encoded by (47715_._144_._peg_._1136 or 47715_._144_._peg_._2813) and 47715_._144_._peg_._1192 and 47715_._144_._peg_._1194.
- Phosphoenolpyruvate [cytosol] + D-Mannose [extracellular] ⇌ Pyruvate [cytosol] + D-mannose-6-phosphate [cytosol]. D-mannose transport via PEP:Pyr PTS, encoded by (47715_._144_._peg_._1314 or 47715_._144_._peg_._2778) or ((47715_._144_._peg_._1136 or 47715_._144_._peg_._2813) and 47715_._144_._peg_._1315 and 47715_._144_._peg_._1316 and 47715_._144_._peg_._1316).
- D-Glucose [extracellular] + Phosphoenolpyruvate [cytosol] ⇌ Pyruvate [cytosol] + D-glucose-6-phosphate [cytosol]. D-glucose transport via PEP:Pyr PTS, encoded by 47715_._144_._peg_._1136 or 47715_._144_._peg_._2813.
- Phosphoenolpyruvate [cytosol] + TRHL [extracellular] ⇌ Pyruvate [cytosol] + Trehalose 6-phosphate [cytosol]. trehalose transport via PEP:Pyr PTS, encoded by (47715_._144_._peg_._1136 or 47715_._144_._peg_._2813) and 47715_._144_._peg_._1556 and 47715_._144_._peg_._1556.
- Phosphoenolpyruvate [cytosol] + CELB [extracellular] ⇌ Pyruvate [cytosol] + cellobiose 6-phoshate [cytosol]. cellobiose transport via PEP:Pyr PTS, encoded by ((47715_._144_._peg_._121 or 47715_._144_._peg_._1300 or 47715_._144_._peg_._814) and (47715_._144_._peg_._123 or 47715_._144_._peg_._1303 or 47715_._144_._peg_._810)) or (47715_._144_._peg_._124 or 47715_._144_._peg_._1302 or 47715_._144_._peg_._2293).
- H2O [cytosol] + ATP [cytosol] + Cd2+ [cytosol] → ADP [cytosol] + Phosphate [cytosol] + H+ [cytosol] + Cd2+ [extracellular]. Cadmium-translocating P-type ATPase (EC 3.6.3.3, 3.6.3.46, 3.A.3.-.-), encoded by 47715_._144_._peg_._146 or 47715_._144_._peg_._209 or 47715_._144_._peg_._2270.
- H2O [cytosol] + ATP [cytosol] + Glycerol-3-phosphate [extracellular] → ADP [cytosol] + Phosphate [cytosol] + H+ [cytosol] + Glycerol-3-phosphate [cytosol]. ATP phosphohydrolase (glycerol-3-phosphate-importing) (EC 3.6.3.20, 7.6.2.j), encoded by 47715_._144_._peg_._1251 or 47715_._144_._peg_._1249 or 47715_._144_._peg_._1250.
- H2O [cytosol] → H2O [extracellular]. H2Ot5, no gene assigned.
- H2O [cytosol] + ATP [cytosol] + Cys-Gly [extracellular] → ADP [cytosol] + Phosphate [cytosol] + H+ [cytosol] + Cys-Gly [cytosol]. oligopeptide-transporting ATPase (EC 3.6.3.23, 3.A.1.5.-), encoded by (47715_._144_._peg_._2142 or 47715_._144_._peg_._2349 or 47715_._144_._peg_._796) or (47715_._144_._peg_._2140 or 47715_._144_._peg_._2346 or 47715_._144_._peg_._798) or (47715_._144_._peg_._2143 or 47715_._144_._peg_._2348 or 47715_._144_._peg_._797) or (47715_._144_._peg_._1112 or 47715_._144_._peg_._1280 or 47715_._144_._peg_._1808 or 47715_._144_._peg_._2139 or 47715_._144_._peg_._800 or 47715_._144_._peg_._802 or 47715_._144_._peg_._87).
- H+ [extracellular] + GLCN [extracellular] ⇌ H+ [cytosol] + GLCN [cytosol]. D-gluconate transport via proton symport, reversible, encoded by 47715_._144_._peg_._19.
- NH3 [extracellular] ⇌ NH3 [cytosol]. Ammonia transport via diffusion, encoded by 47715_._144_._peg_._1532.
- H2O [cytosol] + ATP [cytosol] + hexanesulfonate [extracellular] → ADP [cytosol] + Phosphate [cytosol] + H+ [cytosol] + hexanesulfonate [cytosol]. hexanesulfonate transport via ABC system, encoded by 47715_._144_._peg_._2030.
- H2O [cytosol] + ATP [cytosol] + Fe2+ [extracellular] → ADP [cytosol] + Phosphate [cytosol] + H+ [cytosol] + Fe2+ [cytosol]. iron (II) transport via ABC system, encoded by 47715_._144_._peg_._2455.
- H2O [cytosol] + ATP [cytosol] + Gly-Met [extracellular] → ADP [cytosol] + Phosphate [cytosol] + H+ [cytosol] + Gly-Met [cytosol]. oligopeptide-transporting ATPase (EC 3.6.3.23, 3.A.1.5.-), encoded by (47715_._144_._peg_._2142 or 47715_._144_._peg_._2349 or 47715_._144_._peg_._796) or (47715_._144_._peg_._2140 or 47715_._144_._peg_._2346 or 47715_._144_._peg_._798) or (47715_._144_._peg_._2143 or 47715_._144_._peg_._2348 or 47715_._144_._peg_._797) or (47715_._144_._peg_._1112 or 47715_._144_._peg_._1280 or 47715_._144_._peg_._1808 or 47715_._144_._peg_._2139 or 47715_._144_._peg_._800 or 47715_._144_._peg_._802 or 47715_._144_._peg_._87).
- H2O [cytosol] + ATP [cytosol] + Phosphate [extracellular] ⇌ ADP [cytosol] + 2 Phosphate [cytosol] + H+ [cytosol]. phosphate-transporting ATPase (EC 3.6.3.27, 3.A.1.7.-, 7.3.2.1), encoded by (47715_._144_._peg_._1887 or 47715_._144_._peg_._459) and (47715_._144_._peg_._462 or 47715_._144_._peg_._463) and 47715_._144_._peg_._460 and 47715_._144_._peg_._461.
- H2O [cytosol] + ATP [cytosol] + L-Methionine [extracellular] → ADP [cytosol] + Phosphate [cytosol] + L-Methionine [cytosol] + H+ [cytosol]. nonpolar-amino-acid-transporting ATPase (EC 3.6.3.22), encoded by (47715_._144_._peg_._2071 or 47715_._144_._peg_._2072 or 47715_._144_._peg_._304) and 47715_._144_._peg_._2069.
- 0.5 O2 [cytosol] + 2.5 H+ [cytosol] + Ubiquinol-8 [cytosol] → H2O [cytosol] + 2.5 H+ [extracellular] + Ubiquinone-8 [cytosol]. cytochrome oxidase bo3 (ubiquinol-8: 2.5 protons), encoded by (47715_._144_._peg_._269 or 47715_._144_._peg_._270 or 47715_._144_._peg_._934) and (47715_._144_._peg_._269 or 47715_._144_._peg_._270 or 47715_._144_._peg_._935).
- H2O [cytosol] + ATP [cytosol] + Choline sulfate [extracellular] → ADP [cytosol] + Phosphate [cytosol] + H+ [cytosol] + Choline sulfate [cytosol]. Choline ABC transport, encoded by 47715_._144_._peg_._210.
- H2O [cytosol] + ATP [cytosol] + Zn2+ [extracellular] → ADP [cytosol] + Phosphate [cytosol] + Zn2+ [cytosol] + H+ [cytosol]. zinc transport via ABC system (EC 3.A.1.15.-, 7.2.2.s), encoded by 47715_._144_._peg_._17.
- H2O [cytosol] + ATP [cytosol] + Choline [extracellular] → ADP [cytosol] + Phosphate [cytosol] + H+ [cytosol] + Choline [cytosol]. choline transport via ABC system, encoded by 47715_._144_._peg_._210.
- H2O [cytosol] + ATP [cytosol] + ala-L-asp-L [extracellular] → ADP [cytosol] + Phosphate [cytosol] + H+ [cytosol] + ala-L-asp-L [cytosol]. oligopeptide-transporting ATPase (EC 3.6.3.23, 3.A.1.5.-), encoded by (47715_._144_._peg_._2142 or 47715_._144_._peg_._2349 or 47715_._144_._peg_._796) or (47715_._144_._peg_._2140 or 47715_._144_._peg_._2346 or 47715_._144_._peg_._798) or (47715_._144_._peg_._2143 or 47715_._144_._peg_._2348 or 47715_._144_._peg_._797) or (47715_._144_._peg_._1112 or 47715_._144_._peg_._1280 or 47715_._144_._peg_._1808 or 47715_._144_._peg_._2139 or 47715_._144_._peg_._800 or 47715_._144_._peg_._802 or 47715_._144_._peg_._87).
- H+ [extracellular] + Melibiose [extracellular] ⇌ H+ [cytosol] + Melibiose [cytosol]. melibiose transport in via symport, encoded by 47715_._144_._peg_._2460.
- H2O [cytosol] + ATP [cytosol] + ethanesulfonate [extracellular] → ADP [cytosol] + Phosphate [cytosol] + H+ [cytosol] + ethanesulfonate [cytosol]. ethanesulfonate transport via ABC system, encoded by 47715_._144_._peg_._2030.
- H2O [cytosol] + ATP [cytosol] + Taurine [extracellular] → ADP [cytosol] + Phosphate [cytosol] + H+ [cytosol] + Taurine [cytosol]. ATP phosphohydrolase (taurine-importing) (EC 3.6.3.36, 3.A.1.17.-), encoded by 47715_._144_._peg_._2030 or 47715_._144_._peg_._111.
- H+ [extracellular] + 2-keto-3-deoxygluconate [extracellular] ⇌ H+ [cytosol] + 2-keto-3-deoxygluconate [cytosol]. 2-dehydro-3-deoxy-D-gluconate transport via proton symport, reversible, encoded by 47715_._144_._peg_._1174.
- H2O [cytosol] + ATP [cytosol] + Gly-Phe [extracellular] → ADP [cytosol] + Phosphate [cytosol] + H+ [cytosol] + Gly-Phe [cytosol]. Gly-Phe ABC transporters (EC 3.A.1.5.-), encoded by (47715_._144_._peg_._2142 or 47715_._144_._peg_._2349 or 47715_._144_._peg_._796) or (47715_._144_._peg_._2140 or 47715_._144_._peg_._2346 or 47715_._144_._peg_._798) or (47715_._144_._peg_._2143 or 47715_._144_._peg_._2348 or 47715_._144_._peg_._797) or (47715_._144_._peg_._1112 or 47715_._144_._peg_._1280 or 47715_._144_._peg_._1808 or 47715_._144_._peg_._2139 or 47715_._144_._peg_._800 or 47715_._144_._peg_._802 or 47715_._144_._peg_._87).
- H+ [extracellular] + D-Serine [extracellular] ⇌ H+ [cytosol] + D-Serine [cytosol]. D-serine transport via proton symport (EC 2.A.3.1.-), encoded by 47715_._144_._peg_._571.
- L-Serine [extracellular] + H+ [extracellular] ⇌ L-Serine [cytosol] + H+ [cytosol]. SERt2 (EC 2.A.42.-.-), encoded by 47715_._144_._peg_._571.
- H+ [extracellular] + Xylose [extracellular] ⇌ H+ [cytosol] + Xylose [cytosol]. D-xylose transport in via proton symport, encoded by 47715_._144_._peg_._963.
- H2O [cytosol] + ATP [cytosol] + D-Methionine [extracellular] → ADP [cytosol] + Phosphate [cytosol] + H+ [cytosol] + D-Methionine [cytosol]. D-methionine transport via ABC system (EC 7.4.2.j), encoded by (47715_._144_._peg_._2071 or 47715_._144_._peg_._2072 or 47715_._144_._peg_._304) and 47715_._144_._peg_._2069.
- H2O [cytosol] + ATP [cytosol] + Butyro-betaine [extracellular] → ADP [cytosol] + Phosphate [cytosol] + H+ [cytosol] + Butyro-betaine [cytosol]. Butyro-betaine ABC transport, encoded by (47715_._144_._peg_._1591 or 47715_._144_._peg_._887) and (47715_._144_._peg_._1591 or 47715_._144_._peg_._888) and (47715_._144_._peg_._1592 or 47715_._144_._peg_._889).
- H2O [cytosol] + ATP [cytosol] + Gly-Cys [extracellular] → ADP [cytosol] + Phosphate [cytosol] + H+ [cytosol] + Gly-Cys [cytosol]. Gly-Cys ABC transporters (EC 3.A.1.5.-), encoded by (47715_._144_._peg_._2142 or 47715_._144_._peg_._2349 or 47715_._144_._peg_._796) or (47715_._144_._peg_._2140 or 47715_._144_._peg_._2346 or 47715_._144_._peg_._798) or (47715_._144_._peg_._2143 or 47715_._144_._peg_._2348 or 47715_._144_._peg_._797) or (47715_._144_._peg_._1112 or 47715_._144_._peg_._1280 or 47715_._144_._peg_._1808 or 47715_._144_._peg_._2139 or 47715_._144_._peg_._800 or 47715_._144_._peg_._802 or 47715_._144_._peg_._87).
- H+ [extracellular] + XAN [extracellular] ⇌ H+ [cytosol] + XAN [cytosol]. Xanthine ion-coupled transport (EC 2.A.40.-.-), encoded by 47715_._144_._peg_._659.
- H2O [cytosol] + ATP [cytosol] + Gly-Gln [extracellular] → ADP [cytosol] + Phosphate [cytosol] + H+ [cytosol] + Gly-Gln [cytosol]. oligopeptide-transporting ATPase (EC 3.6.3.23, 3.A.1.5.-), encoded by (47715_._144_._peg_._2142 or 47715_._144_._peg_._2349 or 47715_._144_._peg_._796) or (47715_._144_._peg_._2140 or 47715_._144_._peg_._2346 or 47715_._144_._peg_._798) or (47715_._144_._peg_._2143 or 47715_._144_._peg_._2348 or 47715_._144_._peg_._797) or (47715_._144_._peg_._1112 or 47715_._144_._peg_._1280 or 47715_._144_._peg_._1808 or 47715_._144_._peg_._2139 or 47715_._144_._peg_._800 or 47715_._144_._peg_._802 or 47715_._144_._peg_._87).
- H+ [extracellular] + Riboflavin [extracellular] ⇌ H+ [cytosol] + Riboflavin [cytosol]. riboflavin transport in via proton symport, encoded by 47715_._144_._peg_._1761.
- H2O [cytosol] + ATP [cytosol] + Amylotriose [extracellular] → ADP [cytosol] + Phosphate [cytosol] + H+ [cytosol] + Amylotriose [cytosol]. ATP phosphohydrolase (disaccharide-importing) (EC 3.6.3.18), encoded by 47715_._144_._peg_._530.
- H+ [extracellular] + D-Alanine [extracellular] ⇌ H+ [cytosol] + D-Alanine [cytosol]. D-alanine transport via proton symport (EC 2.A.3.1.-), encoded by 47715_._144_._peg_._571 or 47715_._144_._peg_._571.
- H2O [cytosol] + ATP [cytosol] + Thyminose [extracellular] → ADP [cytosol] + Phosphate [cytosol] + H+ [cytosol] + Thyminose [cytosol]. monosaccharide-transporting ATPase (EC 3.6.3.17), encoded by 47715_._144_._peg_._1094 and 47715_._144_._peg_._1095 and 47715_._144_._peg_._1096.
- H2O [cytosol] + ATP [cytosol] + Maltose [extracellular] → ADP [cytosol] + Phosphate [cytosol] + H+ [cytosol] + Maltose [cytosol]. Maltose-ABC transport (EC 3.6.3.18, 3.6.3.19, 3.A.1.1.-), encoded by 47715_._144_._peg_._530.
- H2O [cytosol] + ATP [cytosol] + Isethionate [extracellular] → ADP [cytosol] + Phosphate [cytosol] + H+ [cytosol] + Isethionate [cytosol]. Isethionate transport via ABC system, encoded by 47715_._144_._peg_._2030.
- H2O [cytosol] + ATP [cytosol] + butanesulfonate [extracellular] → ADP [cytosol] + Phosphate [cytosol] + H+ [cytosol] + butanesulfonate [cytosol]. butanesulfonate transport via ABC system, encoded by 47715_._144_._peg_._2030.
- L-Lysine [extracellular] + H+ [extracellular] ⇌ L-Lysine [cytosol] + H+ [cytosol]. L-lysine reversible transport via proton symport, encoded by 47715_._144_._peg_._2395.
- H2O [cytosol] + ATP [cytosol] + BET [extracellular] → ADP [cytosol] + Phosphate [cytosol] + H+ [cytosol] + BET [cytosol]. Glycine betaine transport via ABC system (EC 3.A.1.12.-), encoded by ((47715_._144_._peg_._1591 or 47715_._144_._peg_._887) and (47715_._144_._peg_._1591 or 47715_._144_._peg_._888) and (47715_._144_._peg_._1592 or 47715_._144_._peg_._889)) or (47715_._144_._peg_._1592 or 47715_._144_._peg_._889).
- H2O [cytosol] + ATP [cytosol] + Gly-Tyr [extracellular] → ADP [cytosol] + Phosphate [cytosol] + H+ [cytosol] + Gly-Tyr [cytosol]. Gly-Try ABC transporters (EC 3.A.1.5.-), encoded by (47715_._144_._peg_._2142 or 47715_._144_._peg_._2349 or 47715_._144_._peg_._796) or (47715_._144_._peg_._2140 or 47715_._144_._peg_._2346 or 47715_._144_._peg_._798) or (47715_._144_._peg_._2143 or 47715_._144_._peg_._2348 or 47715_._144_._peg_._797) or (47715_._144_._peg_._1112 or 47715_._144_._peg_._1280 or 47715_._144_._peg_._1808 or 47715_._144_._peg_._2139 or 47715_._144_._peg_._800 or 47715_._144_._peg_._802 or 47715_._144_._peg_._87).
- H2O [cytosol] + ATP [cytosol] + fe3 [extracellular] → ADP [cytosol] + Phosphate [cytosol] + H+ [cytosol] + fe3 [cytosol]. ATP phosphohydrolase (ferric-ion-transporting) (EC 3.6.3.30, 7.2.2.e), no gene assigned.
- H+ [cytosol] + Na+ [extracellular] ⇌ H+ [extracellular] + Na+ [cytosol]. Proton sodium antiport, encoded by 47715_._144_._peg_._2430 or 47715_._144_._peg_._1542 or 47715_._144_._peg_._1542.
- Mn2+ [extracellular] + H+ [extracellular] → Mn2+ [cytosol] + H+ [cytosol]. manganese transport in via proton symport (EC 2.A.55.-.-), encoded by 47715_._144_._peg_._1445 or 47715_._144_._peg_._712.
- Co2+ [cytosol] ⇌ Co2+ [extracellular]. cobalt transport in/out via permease (no H+), encoded by 47715_._144_._peg_._2412 or 47715_._144_._peg_._428.
- H2O [cytosol] + ATP [cytosol] + ARSENOBETAINE [extracellular] → ADP [cytosol] + Phosphate [cytosol] + H+ [cytosol] + ARSENOBETAINE [cytosol]. arsenobetaine transport in via ABC system, encoded by (47715_._144_._peg_._1591 or 47715_._144_._peg_._887) and (47715_._144_._peg_._1591 or 47715_._144_._peg_._888) and (47715_._144_._peg_._1592 or 47715_._144_._peg_._889).
- H2O [cytosol] + ATP [cytosol] + L-Methionine S-oxide [extracellular] → ADP [cytosol] + Phosphate [cytosol] + H+ [cytosol] + L-Methionine S-oxide [cytosol]. L-methionine S-oxide transport via ABC system, encoded by (47715_._144_._peg_._2071 or 47715_._144_._peg_._2072 or 47715_._144_._peg_._304) and 47715_._144_._peg_._2069.
- H2O [cytosol] + ATP [cytosol] + Hg2+ [cytosol] → ADP [cytosol] + Phosphate [cytosol] + H+ [cytosol] + Hg2+ [extracellular]. Mercury (Hg+2) ABC transporter, encoded by 47715_._144_._peg_._146 or 47715_._144_._peg_._209 or 47715_._144_._peg_._2270.
- H2O [cytosol] + ATP [cytosol] + Ala-Leu [extracellular] → ADP [cytosol] + Phosphate [cytosol] + H+ [cytosol] + Ala-Leu [cytosol]. oligopeptide-transporting ATPase (EC 3.6.3.23, 3.A.1.5.-), encoded by (47715_._144_._peg_._2142 or 47715_._144_._peg_._2349 or 47715_._144_._peg_._796) or (47715_._144_._peg_._2140 or 47715_._144_._peg_._2346 or 47715_._144_._peg_._798) or (47715_._144_._peg_._2143 or 47715_._144_._peg_._2348 or 47715_._144_._peg_._797) or (47715_._144_._peg_._1112 or 47715_._144_._peg_._1280 or 47715_._144_._peg_._1808 or 47715_._144_._peg_._2139 or 47715_._144_._peg_._800 or 47715_._144_._peg_._802 or 47715_._144_._peg_._87).
- H2O [cytosol] + ATP [cytosol] + L-Cysteate [extracellular] → ADP [cytosol] + Phosphate [cytosol] + H+ [cytosol] + L-Cysteate [cytosol]. cysteate transport via ABC system, encoded by 47715_._144_._peg_._2030.
- H2O [cytosol] + ATP [cytosol] + gly-asp-L [extracellular] → ADP [cytosol] + Phosphate [cytosol] + H+ [cytosol] + gly-asp-L [cytosol]. oligopeptide-transporting ATPase (EC 3.6.3.23), encoded by (47715_._144_._peg_._2142 or 47715_._144_._peg_._2349 or 47715_._144_._peg_._796) or (47715_._144_._peg_._2140 or 47715_._144_._peg_._2346 or 47715_._144_._peg_._798) or (47715_._144_._peg_._2143 or 47715_._144_._peg_._2348 or 47715_._144_._peg_._797) or (47715_._144_._peg_._1112 or 47715_._144_._peg_._1280 or 47715_._144_._peg_._1808 or 47715_._144_._peg_._2139 or 47715_._144_._peg_._800 or 47715_._144_._peg_._802 or 47715_._144_._peg_._87).
- H2O [cytosol] + ATP [cytosol] + MOPS [extracellular] → ADP [cytosol] + Phosphate [cytosol] + H+ [cytosol] + MOPS [cytosol]. MOPS transport via ABC system, encoded by 47715_._144_._peg_._2030.
- 0.5 O2 [cytosol] + 2 H+ [cytosol] + Menaquinol 8 [cytosol] → H2O [cytosol] + 2 H+ [extracellular] + Menaquinone 8 [cytosol]. cytochrome oxidase bd (menaquinol-8: 2 protons), encoded by (47715_._144_._peg_._269 or 47715_._144_._peg_._270 or 47715_._144_._peg_._935) or (47715_._144_._peg_._269 or 47715_._144_._peg_._270 or 47715_._144_._peg_._934).
- H2O [cytosol] + ATP [cytosol] + crotonobetaine [extracellular] → ADP [cytosol] + Phosphate [cytosol] + H+ [cytosol] + crotonobetaine [cytosol]. Crotono-betaine ABC transport, encoded by (47715_._144_._peg_._1591 or 47715_._144_._peg_._887) and (47715_._144_._peg_._1591 or 47715_._144_._peg_._888) and (47715_._144_._peg_._1592 or 47715_._144_._peg_._889).
- H2O [cytosol] + ATP [cytosol] + Sulfoacetate [extracellular] → ADP [cytosol] + Phosphate [cytosol] + H+ [cytosol] + Sulfoacetate [cytosol]. sulfoacetate transport via ABC system, encoded by 47715_._144_._peg_._2030.
- H2O [cytosol] + ATP [cytosol] + gly-pro-L [extracellular] → ADP [cytosol] + Phosphate [cytosol] + H+ [cytosol] + gly-pro-L [cytosol]. Dipeptide transport via ABC system (gly-pro-L) (EC 3.A.1.5.-), encoded by (47715_._144_._peg_._2142 or 47715_._144_._peg_._2349 or 47715_._144_._peg_._796) or (47715_._144_._peg_._2140 or 47715_._144_._peg_._2346 or 47715_._144_._peg_._798) or (47715_._144_._peg_._2143 or 47715_._144_._peg_._2348 or 47715_._144_._peg_._797) or (47715_._144_._peg_._1112 or 47715_._144_._peg_._1280 or 47715_._144_._peg_._1808 or 47715_._144_._peg_._2139 or 47715_._144_._peg_._800 or 47715_._144_._peg_._802 or 47715_._144_._peg_._87).
- H2O [cytosol] + ATP [cytosol] + Maltohexaose [extracellular] → ADP [cytosol] + Phosphate [cytosol] + H+ [cytosol] + Maltohexaose [cytosol]. maltohexaose transport via ABC system, encoded by 47715_._144_._peg_._530.
- H2O [cytosol] + ATP [cytosol] + Gly-Leu [extracellular] → ADP [cytosol] + Phosphate [cytosol] + H+ [cytosol] + Gly-Leu [cytosol]. Gly-Leu ABC transporters (EC 3.A.1.5.-), encoded by (47715_._144_._peg_._2142 or 47715_._144_._peg_._2349 or 47715_._144_._peg_._796) or (47715_._144_._peg_._2140 or 47715_._144_._peg_._2346 or 47715_._144_._peg_._798) or (47715_._144_._peg_._2143 or 47715_._144_._peg_._2348 or 47715_._144_._peg_._797) or (47715_._144_._peg_._1112 or 47715_._144_._peg_._1280 or 47715_._144_._peg_._1808 or 47715_._144_._peg_._2139 or 47715_._144_._peg_._800 or 47715_._144_._peg_._802 or 47715_._144_._peg_._87).
- H2O [cytosol] + ATP [cytosol] + Mn2+ [extracellular] → ADP [cytosol] + Phosphate [cytosol] + Mn2+ [cytosol] + H+ [cytosol]. ABC-type manganese permease complex (EC 3.6.3.35, 3.A.1.15.-, 7.2.2.c), encoded by 47715_._144_._peg_._1453 and 47715_._144_._peg_._1454 and 47715_._144_._peg_._1455.
- O2 [extracellular] ⇌ O2 [cytosol]. O2 transport via diffusion, no gene assigned.
- H2O [cytosol] + ATP [cytosol] + gly-glu-L [extracellular] → ADP [cytosol] + Phosphate [cytosol] + H+ [cytosol] + gly-glu-L [cytosol]. Dipeptide transport via ABC system (gly-glu), encoded by (47715_._144_._peg_._2142 or 47715_._144_._peg_._2349 or 47715_._144_._peg_._796) or (47715_._144_._peg_._2140 or 47715_._144_._peg_._2346 or 47715_._144_._peg_._798) or (47715_._144_._peg_._2143 or 47715_._144_._peg_._2348 or 47715_._144_._peg_._797) or (47715_._144_._peg_._1112 or 47715_._144_._peg_._1280 or 47715_._144_._peg_._1808 or 47715_._144_._peg_._2139 or 47715_._144_._peg_._800 or 47715_._144_._peg_._802 or 47715_._144_._peg_._87).
- H2O [cytosol] + ATP [cytosol] + methanesulfonate [extracellular] → ADP [cytosol] + Phosphate [cytosol] + H+ [cytosol] + methanesulfonate [cytosol]. methanesulfonate transport via ABC system, encoded by 47715_._144_._peg_._2030.
- H2O [cytosol] + ATP [cytosol] + Ala-Gln [extracellular] → ADP [cytosol] + Phosphate [cytosol] + H+ [cytosol] + Ala-Gln [cytosol]. oligopeptide-transporting ATPase (EC 3.6.3.23, 3.A.1.5.-), encoded by (47715_._144_._peg_._2142 or 47715_._144_._peg_._2349 or 47715_._144_._peg_._796) or (47715_._144_._peg_._2140 or 47715_._144_._peg_._2346 or 47715_._144_._peg_._798) or (47715_._144_._peg_._2143 or 47715_._144_._peg_._2348 or 47715_._144_._peg_._797) or (47715_._144_._peg_._1112 or 47715_._144_._peg_._1280 or 47715_._144_._peg_._1808 or 47715_._144_._peg_._2139 or 47715_._144_._peg_._800 or 47715_._144_._peg_._802 or 47715_._144_._peg_._87).
- H+ [extracellular] + Uracil [extracellular] ⇌ H+ [cytosol] + Uracil [cytosol]. Uracil permease (EC 2.A.40.-.-), encoded by 47715_._144_._peg_._1957.
- H2O [cytosol] + ATP [cytosol] + L-Glutamine [extracellular] → ADP [cytosol] + Phosphate [cytosol] + L-Glutamine [cytosol] + H+ [cytosol]. ATP phosphohydrolase (polar-amino-acid-importing) (EC 3.6.3.21, 7.4.2.1), encoded by 47715_._144_._peg_._379 or 47715_._144_._peg_._743.
- H2O [cytosol] + ATP [cytosol] + met-L-ala-L [extracellular] → ADP [cytosol] + Phosphate [cytosol] + H+ [cytosol] + met-L-ala-L [cytosol]. Dipeptide transport via ABC system (met-ala) (EC 3.A.1.5.-), encoded by (47715_._144_._peg_._2142 or 47715_._144_._peg_._2349 or 47715_._144_._peg_._796) or (47715_._144_._peg_._2140 or 47715_._144_._peg_._2346 or 47715_._144_._peg_._798) or (47715_._144_._peg_._2143 or 47715_._144_._peg_._2348 or 47715_._144_._peg_._797) or (47715_._144_._peg_._1112 or 47715_._144_._peg_._1280 or 47715_._144_._peg_._1808 or 47715_._144_._peg_._2139 or 47715_._144_._peg_._800 or 47715_._144_._peg_._802 or 47715_._144_._peg_._87).
- H2O [cytosol] + ATP [cytosol] + gly-asn-L [extracellular] → ADP [cytosol] + Phosphate [cytosol] + H+ [cytosol] + gly-asn-L [cytosol]. Dipeptide transport via ABC system (gly-asn) (EC 3.A.1.5.-), encoded by (47715_._144_._peg_._2142 or 47715_._144_._peg_._2349 or 47715_._144_._peg_._796) or (47715_._144_._peg_._2140 or 47715_._144_._peg_._2346 or 47715_._144_._peg_._798) or (47715_._144_._peg_._2143 or 47715_._144_._peg_._2348 or 47715_._144_._peg_._797) or (47715_._144_._peg_._1112 or 47715_._144_._peg_._1280 or 47715_._144_._peg_._1808 or 47715_._144_._peg_._2139 or 47715_._144_._peg_._800 or 47715_._144_._peg_._802 or 47715_._144_._peg_._87).
- K+ [extracellular] ⇌ K+ [cytosol]. Potassium uptake (EC 1.A.1.-.-), encoded by 47715_._144_._peg_._2860.
- H2O [cytosol] + ATP [cytosol] + Ala-His [extracellular] → ADP [cytosol] + Phosphate [cytosol] + H+ [cytosol] + Ala-His [cytosol]. oligopeptide-transporting ATPase (EC 3.6.3.23, 3.A.1.5.-), encoded by (47715_._144_._peg_._2142 or 47715_._144_._peg_._2349 or 47715_._144_._peg_._796) or (47715_._144_._peg_._2140 or 47715_._144_._peg_._2346 or 47715_._144_._peg_._798) or (47715_._144_._peg_._2143 or 47715_._144_._peg_._2348 or 47715_._144_._peg_._797) or (47715_._144_._peg_._1112 or 47715_._144_._peg_._1280 or 47715_._144_._peg_._1808 or 47715_._144_._peg_._2139 or 47715_._144_._peg_._800 or 47715_._144_._peg_._802 or 47715_._144_._peg_._87).
- H2O [cytosol] + ATP [cytosol] + Thiamin [extracellular] → ADP [cytosol] + Phosphate [cytosol] + H+ [cytosol] + Thiamin [cytosol]. thiamine transport via ABC system (EC 7.6.2.p), encoded by 47715_._144_._peg_._1105 and 47715_._144_._peg_._1106.
- H+ [extracellular] + L-Inositol [extracellular] ⇌ H+ [cytosol] + L-Inositol [cytosol]. Myo-inositol transporter 1, encoded by 47715_._144_._peg_._2815 or 47715_._144_._peg_._38.
- CO2 [extracellular] ⇌ CO2 [cytosol]. CO2 transporter via diffusion, no gene assigned.
- Menaquinone 7 [extracellular] → Menaquinone 7 [cytosol]. Menaquinone transport, no gene assigned.
- Cl- [extracellular] → Cl- [cytosol]. chlorideion transport out via diffusion, no gene assigned.
- PAN [extracellular] + Na+ [extracellular] → PAN [cytosol] + Na+ [cytosol]. Pantothenate sodium symporter, no gene assigned.
- Sulfate [extracellular] + H+ [extracellular] → Sulfate [cytosol] + H+ [cytosol]. sulfate transport in via proton symport (EC 2.A.53.-.-), no gene assigned.
- NAD [cytosol] + 2.8 H+ [extracellular] + 2-Demethylmenaquinol 8 [cytosol] → NADH [cytosol] + 3.8 H+ [cytosol] + 2-Demethylmenaquinone 8 [cytosol]. NADH dehydrogenase (demethylmenaquinone-8 & 2.8 protons) (EC 1.6.5.3), no gene assigned.
- H2O [cytosol] + ATP [cytosol] + L-Arginine [extracellular] → ADP [cytosol] + Phosphate [cytosol] + L-Arginine [cytosol] + H+ [cytosol]. ATP phosphohydrolase (polar-amino-acid-importing) (EC 3.6.3.21, 3.A.1.3.-), no gene assigned.
- Nicotinamide ribonucleotide [extracellular] → Nicotinamide ribonucleotide [cytosol]. NMN permease, no gene assigned.
- L-Tryptophan [extracellular] + H+ [extracellular] → L-Tryptophan [cytosol] + H+ [cytosol]. L-tryptophan transport in via proton symport (EC 2.A.3.1.-), no gene assigned.
- H2O [cytosol] + ATP [cytosol] + Spermidine [extracellular] → ADP [cytosol] + Phosphate [cytosol] + H+ [cytosol] + Spermidine [cytosol]. spermidine transport via ABC system (EC 3.6.3.31), no gene assigned.
- H+ [extracellular] + Folate [extracellular] → H+ [cytosol] + Folate [cytosol]. folate transport via proton simport, no gene assigned.
- H2O [cytosol] + ATP [cytosol] + Heme [extracellular] → ADP [cytosol] + Phosphate [cytosol] + Heme [cytosol] + H+ [cytosol]. Heme transport via ABC system, no gene assigned.
- H+ [extracellular] + L-Isoleucine [extracellular] → H+ [cytosol] + L-Isoleucine [cytosol]. Branched chain amino acid:H+ symporter (Isoleucine), no gene assigned.
- H+ [extracellular] + ocdca [extracellular] → H+ [cytosol] + ocdca [cytosol]. Octadecanoate transport via proton symport, no gene assigned.
- Ca2+ [extracellular] + H+ [cytosol] → Ca2+ [cytosol] + H+ [extracellular]. calcium transport in/out via proton antiporter (EC 2.A.19.-.-), no gene assigned.
- H2O [cytosol] + ATP [cytosol] + L-Valine [extracellular] → ADP [cytosol] + Phosphate [cytosol] + H+ [cytosol] + L-Valine [cytosol]. nonpolar-amino-acid-transporting ATPase (EC 3.6.3.22), no gene assigned.
- H2O [cytosol] + ATP [cytosol] + Cu2+ [extracellular] → ADP [cytosol] + Phosphate [cytosol] + Cu2+ [cytosol] + H+ [cytosol]. Copper transport via ABC system, encoded by 47715_._144_._peg_._146 or 47715_._144_._peg_._209 or 47715_._144_._peg_._2270.
- H2O [cytosol] + ATP [cytosol] + Cu2+ [cytosol] → ADP [cytosol] + Phosphate [cytosol] + Cu2+ [extracellular] + H+ [cytosol]. Copper-transporting ATPase (EC 3.6.3.-, 3.6.3.4, 3.A.3.-.-), encoded by 47715_._144_._peg_._146 or 47715_._144_._peg_._209 or 47715_._144_._peg_._2270.
- H2O [cytosol] + ATP [cytosol] + Mg [extracellular] → ADP [cytosol] + Phosphate [cytosol] + H+ [cytosol] + Mg [cytosol]. Mg2+-importing ATPase (EC 3.6.3.2, 7.2.2.m), no gene assigned.
- Mg [cytosol] ⇌ Mg [extracellular]. magnesium transport in/out via permease (no H+) (EC 1.A.35.-.-), encoded by 47715_._144_._peg_._2412 or 47715_._144_._peg_._428.
- H2O [cytosol] + ATP [cytosol] + D-Ribose [extracellular] → ADP [cytosol] + Phosphate [cytosol] + H+ [cytosol] + D-Ribose [cytosol]. monosaccharide-transporting ATPase (EC 3.6.3.17), encoded by 47715_._144_._peg_._1094 and 47715_._144_._peg_._1095 and 47715_._144_._peg_._1096.
- H2O [cytosol] + ATP [cytosol] + D-Ribose [cytosol] → ADP [cytosol] + Phosphate [cytosol] + H+ [cytosol] + D-Ribose [extracellular]. D-ribose transport out via ABC system (EC 3.A.1.2.-), encoded by 47715_._144_._peg_._1094 and 47715_._144_._peg_._1095 and 47715_._144_._peg_._1096.

Genes: 47715_._144_._peg_._269, 47715_._144_._peg_._270, 47715_._144_._peg_._935, 47715_._144_._peg_._2071, 47715_._144_._peg_._2072, 47715_._144_._peg_._304, 47715_._144_._peg_._2069, 47715_._144_._peg_._146, 47715_._144_._peg_._209, 47715_._144_._peg_._2270, 47715_._144_._peg_._571, 47715_._144_._peg_._2142, 47715_._144_._peg_._2349, 47715_._144_._peg_._796, 47715_._144_._peg_._2140, 47715_._144_._peg_._2346, 47715_._144_._peg_._798, 47715_._144_._peg_._2143, 47715_._144_._peg_._2348, 47715_._144_._peg_._797, 47715_._144_._peg_._1112, 47715_._144_._peg_._1280, 47715_._144_._peg_._1808, 47715_._144_._peg_._2139, 47715_._144_._peg_._800, 47715_._144_._peg_._802, 47715_._144_._peg_._87, 47715_._144_._peg_._1136, 47715_._144_._peg_._2813, 47715_._144_._peg_._354, 47715_._144_._peg_._645, 47715_._144_._peg_._646, 47715_._144_._peg_._920, 47715_._144_._peg_._1033, 47715_._144_._peg_._1786, 47715_._144_._peg_._1251, 47715_._144_._peg_._1249, 47715_._144_._peg_._1250, 47715_._144_._peg_._324, 47715_._144_._peg_._326, 47715_._144_._peg_._19, 47715_._144_._peg_._1532, 47715_._144_._peg_._2030, 47715_._144_._peg_._2455, 47715_._144_._peg_._1887, 47715_._144_._peg_._459, 47715_._144_._peg_._462, 47715_._144_._peg_._463, 47715_._144_._peg_._460, 47715_._144_._peg_._461, 47715_._144_._peg_._934, 47715_._144_._peg_._210, 47715_._144_._peg_._17, 47715_._144_._peg_._3029, 47715_._144_._peg_._839, 47715_._144_._peg_._2460, 47715_._144_._peg_._1168, 47715_._144_._peg_._2599, 47715_._144_._peg_._1169, 47715_._144_._peg_._1227, 47715_._144_._peg_._1167, 47715_._144_._peg_._111, 47715_._144_._peg_._1174, 47715_._144_._peg_._963, 47715_._144_._peg_._1591, 47715_._144_._peg_._887, 47715_._144_._peg_._888, 47715_._144_._peg_._1592, 47715_._144_._peg_._889, 47715_._144_._peg_._1146, 47715_._144_._peg_._1516, 47715_._144_._peg_._1144, 47715_._144_._peg_._1514, 47715_._144_._peg_._659, 47715_._144_._peg_._1761, 47715_._144_._peg_._530, 47715_._144_._peg_._1192, 47715_._144_._peg_._1194, 47715_._144_._peg_._1314, 47715_._144_._peg_._2778, 47715_._144_._peg_._1315, 47715_._144_._peg_._1316, 47715_._144_._peg_._1094, 47715_._144_._peg_._1095, 47715_._144_._peg_._1096, 47715_._144_._peg_._2395, 47715_._144_._peg_._2430, 47715_._144_._peg_._1542, 47715_._144_._peg_._1445, 47715_._144_._peg_._712, 47715_._144_._peg_._2412, 47715_._144_._peg_._428, 47715_._144_._peg_._1556, 47715_._144_._peg_._1453, 47715_._144_._peg_._1454, 47715_._144_._peg_._1455, 47715_._144_._peg_._1957, 47715_._144_._peg_._379, 47715_._144_._peg_._743, 47715_._144_._peg_._2860, 47715_._144_._peg_._1105, 47715_._144_._peg_._1106, 47715_._144_._peg_._121, 47715_._144_._peg_._1300, 47715_._144_._peg_._814, 47715_._144_._peg_._123, 47715_._144_._peg_._1303, 47715_._144_._peg_._810, 47715_._144_._peg_._124, 47715_._144_._peg_._1302, 47715_._144_._peg_._2293, 47715_._144_._peg_._2815, 47715_._144_._peg_._38

Subsystem: Transport